One subsystem of Lactobacillus rhamnosus strain Lr032 (Tjmoutinho/Lactobacillus), a genome-scale metabolic model of Lacticaseibacillus rhamnosus: 4 reactions and 2 genes.
The model file names no subsystems; reactions are grouped by the subsystem or pathway that their identifiers have in BiGG, VMH, KEGG or MetaCyc, so a group may be only a fragment of its pathway.

1. rxn04779, EC 3.5.4.-
   H2O + H+ + Cyromazine <-> NH3 + N-Cyclopropylammeline  (cytosol)
   Genes: 47715__SBML_DOTaSBML_DOT__peg_._3443

2. rxn04780, EC 3.5.4.-
   H2O + H+ + N-Cyclopropylammeline <-> NH3 + N-Cyclopropylammelide  (cytosol)
   Genes: 47715__SBML_DOTaSBML_DOT__peg_._3443

3. rxn04781, EC 3.5.4.-
   H2O + H+ + N-Cyclopropylammelide <-> Cyanuric acid + Cyclopropylamine  (cytosol)
   Genes: 47715__SBML_DOTaSBML_DOT__peg_._3443

4. biuret amidohydrolase, EC 3.5.1.84
   H2O + Biuret <-> NH3 + Allophanate  (cytosol)
   Genes: 47715__SBML_DOTaSBML_DOT__peg_._471

Subsystem: Atrazine degradation